One subsystem of 61645.240 (emmamglass/ProbioticsAndWomensHealth), a genome-scale metabolic model of Enterobacter asburiae: 11 reactions and 20 genes.
The model file names no subsystems; reactions are grouped by the subsystem or pathway that their identifiers have in BiGG, VMH, KEGG or MetaCyc, so a group may be only a fragment of its pathway.
Gene identifiers with a prefix, such as trb:HB776_05105, appear to be sequence matches in KEGG and can belong to other species.

- 1-Alcohol + NAD <-> RCHO + NADH + H+ in the cytosol. primary_alcohol:NAD+ oxidoreductase (EC 1.1.1.1, 1.1.1.71), encoded by trb:HB776_05105 or reh:H16_B1699 or eau:DI57_07310 or gfe:Gferi_05060 or acac:EYQ97_13520 or hya:HY04AAS1_1631 or enx:NI40_012850 or reh:H16_B0517 or enx:NI40_021845 or enx:NI40_010865.
- H2O + NAD + RCHO <-> Fatty acid + NADH + 2 H+ in the cytosol. Aldehyde:NAD+ oxidoreductase (EC 1.2.1.3, 1.2.1.5), encoded by enx:NI40_002755.
- Butyryl-CoA + FAD <-> Crotonyl-CoA + FADH2 in the cytosol. Butanoyl-CoA:oxygen 2-oxidoreductase (EC 1.3.3.6, 1.3.8.1, 1.3.99.-), encoded by eau:DI57_14285 or rop:ROP_26640.
- H2O + Crotonyl-CoA <-> (S)-3-Hydroxybutyryl-CoA in the cytosol. Probable Enoyl-Coa Hydratase/Isomerase (EC 4.2.1.-, 4.2.1.17, 4.2.1.55), encoded by enx:NI40_010455 or eau:DI57_19555 or eau:DI57_03475 or pset:THL1_3536 or dex:HWD60_13890.
- (S)-3-Hydroxybutyryl-CoA <-> (R)-3-Hydroxybutanoyl-CoA in the cytosol. (S)-3-Hydroxybutanoyl-CoA 3-epimerase (EC 5.1.2.3), encoded by eau:DI57_19555 or eau:DI57_03475.
- NAD + (S)-3-Hydroxybutyryl-CoA <-> NADH + H+ + Acetoacetyl-CoA in the cytosol. Long-Chain-3-Hydroxyacyl-Coa Dehydrogenase (EC 1.1.1.211, 1.1.1.35), encoded by eau:DI57_19555 or eau:DI57_03475.
- 2 Acetyl-CoA <-> Acetoacetyl-CoA + CoA in the cytosol. Acetyl-Coa C-Acyltransferase, Putative / 3-Ketoacyl-Coa Thiolase, Putative (EC 2.3.1.9), encoded by eau:DI57_01105 or eau:DI57_09680.
- (2E)-Dodecenoyl-CoA + FADH2 -> Lauroyl-CoA + FAD in the cytosol. Lauroyl-CoA:(acceptor) 2,3-oxidoreductase (EC 1.3.3.6, 1.3.99.-, 1.3.99.13), encoded by eau:DI57_14285 or rop:ROP_26640.
- (2E)-Octenoyl-CoA + FADH2 -> Octanoyl-CoA + FAD in the cytosol. Octanoyl-CoA:oxygen 2-oxidoreductase (EC 1.3.3.6, 1.3.99.-, 1.3.99.13), encoded by eau:DI57_14285 or rop:ROP_26640.
- (2E)-Decenoyl-CoA + FADH2 -> Decanoyl-CoA + FAD in the cytosol. Decanoyl-CoA:(acceptor) 2,3-oxidoreductase (EC 1.3.3.6, 1.3.99.-, 1.3.99.13), encoded by eau:DI57_14285 or rop:ROP_26640.
- cis,cis-3,6-Dodecadienoyl-CoA <-> trans,cis-Lauro-2,6-dienoyl-CoA in the cytosol. cis,cis-3,6-Dodecadienoyl-CoA delta3-cis-delta2-trans-isomerase (EC 5.3.3.8), encoded by eau:DI57_19555.

Genes: trb:HB776_05105, reh:H16_B1699, eau:DI57_07310, gfe:Gferi_05060, acac:EYQ97_13520, hya:HY04AAS1_1631, enx:NI40_012850, reh:H16_B0517, enx:NI40_021845, enx:NI40_010865, eau:DI57_14285, rop:ROP_26640, enx:NI40_010455, eau:DI57_19555, eau:DI57_03475, pset:THL1_3536, dex:HWD60_13890, eau:DI57_01105, eau:DI57_09680, enx:NI40_002755

Subsystem: Fatty Acid Degradation